AGORA2 Escherichia coli 96 0939: genome-scale metabolic model of Escherichia coli 96 0939 (version 2.01)
AGORA2 reconstructs the metabolism of human-associated microbes: drafts from KBase/ModelSEED refined with the DEMETER pipeline (Heinken et al. 2023, PMID 36658342).

The model has 3568 reactions, 3122 metabolites and 1375 genes. Metabolites by compartment: cytosol 2012, extracellular space 555, periplasm 555.

Subsystems (reactions, genes):
- Transport, periplasmatic: 1140, 0
- Exchange/demand reaction: 575, 118
- Glycerophospholipid metabolism: 204, 74
- Drug metabolism: 184, 5
- Fatty acid synthesis: 132, 14
- Nucleotide interconversion: 86, 73
- Arginine and proline metabolism: 45, 73
- Cell wall biosynthesis: 39, 37
- Reactions with no subsystem: 39, 21
- Glycolysis/gluconeogenesis: 38, 62
- Xenobiotics metabolism: 37, 41
- Pyruvate metabolism: 33, 64
- Phenylalanine metabolism: 33, 36
- Valine, leucine, and isoleucine metabolism: 31, 33
- Methionine and cysteine metabolism: 30, 42
- Lipopolysaccharide biosynthesis: 30, 33
- Folate metabolism: 29, 32
- Ubiquinone and other terpenoid-quinone biosynthesis: 28, 18
- Fructose and mannose metabolism: 28, 55
- Pentose phosphate pathway: 27, 36
- Starch and sucrose metabolism: 27, 28
- Citric acid cycle: 24, 35
- Pentose and glucuronate interconversions: 24, 43
- Flavonoid, isoflavonoid, and polyphenol metabolism: 24, 21
- Pyrimidine synthesis: 23, 22
- Lysine metabolism: 21, 22
- Fatty acid oxidation: 21, 22
- Vitamin B12 metabolism: 21, 16
- Glycine, serine, alanine, and threonine metabolism: 21, 33
- NAD metabolism: 20, 26
- Terpenoid backbone biosynthesis: 20, 17
- Biotin metabolism: 19, 13
- Tryptophan metabolism: 18, 25
- Aminosugar metabolism: 18, 29
- Peptide metabolism: 18, 11
- Propanoate metabolism: 17, 32
- Purine catabolism: 17, 25
- Histidine metabolism: 17, 21
- Pyrimidine catabolism: 16, 18
- Glyoxylate and dicarboxylate metabolism: 16, 34
- Miscellaneous: 16, 31
- Vitamin B6 metabolism: 15, 20
- Vitamin B2 metabolism: 15, 20
- Thiamine metabolism: 15, 22
- Alanine and aspartate metabolism: 14, 19
- CoA synthesis: 13, 12
- Purine synthesis: 13, 13
- Sphingolipid metabolism: 13, 8
- Galactose metabolism: 13, 20
- Glutathione metabolism: 12, 24
- Glutamate metabolism: 12, 20
- Sulfur metabolism: 12, 21
- Inositol phosphate metabolism: 11, 10
- Tyrosine metabolism: 9, 15
- Urea cycle: 9, 19
- Heme synthesis: 9, 11
- Ascorbate and aldarate metabolism: 8, 13
- Butanoate metabolism: 8, 7
- Beta-alanine metabolism: 8, 18
- N-glycan degradation: 8, 9
- Nitrogen metabolism: 7, 6
- Bile acid metabolism: 6, 2
- Plant polysaccharide degradation: 6, 5
- Nucleotide sugar metabolism: 6, 10
- Others: 6, 8
- Methane metabolism: 5, 6
- Cholesterol metabolism: 5, 6
- O-glycan degradation: 5, 3
- Naphthalene degradation: 5, 3
- Unassigned: 5, 8
- Aminobenzoate degradation: 4, 7
- Nucleotide salvage pathway: 4, 6
- Phenylpropanoid biosynthesis: 4, 2
- Squalene and cholesterol synthesis: 4, 7
- Geraniol degradation: 4, 8
- Vitamin A metabolism: 4, 9
- Fluorobenzoate degradation: 3, 1
- Benzoate degradation: 3, 2
- Tetrahydrobiopterin metabolism: 3, 2
- Primary amine metabolism: 3, 4
- Fatty acid biosynthesis: 3, 2
- Taurine and hypotaurine metabolism: 3, 7
- ROS detoxification: 3, 12
- Polycyclic aromatic hydrocarbon degradation: 2, 1
- Zeatin biosynthesis: 2, 2
- Toluene degradation: 2, 3
- Atrazine degradation: 2, 2
- Oxidative phosphorylation: 2, 3
- Steroid metabolism: 2, 4
- Biosynthesis of siderophore group nonribosomal peptides: 2, 3
- Polyketide sugar unit biosynthesis: 2, 2
- Diterpenoid biosynthesis: 2, 1
- tRNA Charging: 2, 3
- Bile acid synthesis: 2, 7
- Histone phosphorylation: 2, 5
- Limonene and pinene degradation: 2, 2
- CoA catabolism: 2, 3
- Isoquinoline alkaloid biosynthesis: 2, 3
- Selenoamino acid metabolism: 2, 4
- Carbon fixation pathways in prokaryotes: 1, 4
- Glycine, serine and threonine metabolism: 1, 1
- Transport, extracellular: 1, 0
- C5-branched dibasic acid metabolism: 1, 2
- Nicotine degradation: 1, 1
- Heparan sulfate degradation: 1, 2
- Glycosphingolipid metabolism: 1, 2
- Arachidonic acid metabolism: 1, 2
- D-Arginine and D-ornithine metabolism: 1, 2
- Cyanoamino acid metabolism: 1, 2
- Lipoate metabolism: 1, 1
- Carbon fixation in photosynthetic organisms: 1, 1